A KEGG organism pathway
Organism: Bacillus cereus NC7401 (Prokaryotes > Bacteria > Bacilli > Bacillus)
Genes are placed on KEGG's reference pathway by orthology. The organism may not use every step.

[Reactions]
  Propanoyl-CoA <=> Propenoyl-CoA. Electron-transferring flavoprotein + Propanoyl-CoA <=> Reduced electron-transferring flavoprotein + Propenoyl-CoA (R04432, EC 1.3.8.1). Catalysed by butyryl-CoA dehydrogenase: BCN_5271.
  3-Oxopropanoate => Acetyl-CoA. 3-Oxopropanoate + CoA + NAD+ <=> Acetyl-CoA + CO2 + NADH + H+ (R00705, EC 1.2.1.18, 1.2.1.27). Catalysed by malonate-semialdehyde dehydrogenase (acetylating) / methylmalonate-semialdehyde dehydrogenase: BCN_2276.
  3-Oxopropanoate => Acetyl-CoA. 3-Oxopropanoate + CoA + NADP+ <=> Acetyl-CoA + CO2 + NADPH + H+ (R00706, EC 1.2.1.18). Catalysed by malonate-semialdehyde dehydrogenase (acetylating) / methylmalonate-semialdehyde dehydrogenase: BCN_2276.
  beta-Alanine <=> 3-Oxopropanoate. beta-Alanine + 2-Oxoglutarate <=> 3-Oxopropanoate + L-Glutamate (R00908, EC 2.6.1.19). Catalysed by 4-aminobutyrate aminotransferase / (S)-3-amino-2-methylpropionate transaminase / 5-aminovalerate transaminase: BCN_0322.
  beta-Alanine => Pantothenate. ATP + (R)-Pantoate + beta-Alanine <=> AMP + Diphosphate + Pantothenate (R02473, EC 6.3.2.1). Catalysed by pantoate--beta-alanine ligase: BCN_1524.
  L-Aspartate => beta-Alanine. L-Aspartate <=> beta-Alanine + CO2 (R00489, EC 4.1.1.11). Catalysed by aspartate 1-decarboxylase: BCN_1525.
  3-Aminopropanal => beta-Alanine. 3-Aminopropanal + NAD+ + H2O <=> beta-Alanine + NADH + H+ (R00904, EC 1.2.1.3). Catalysed by aldehyde dehydrogenase (NAD+): BCN_3357, BCN_2693, BCN_1259.
  4-Aminobutyraldehyde => 4-Aminobutanoate. 4-Aminobutyraldehyde + NAD+ + H2O <=> 4-Aminobutanoate + NADH + H+ (R02549, EC 1.2.1.3). Catalysed by aldehyde dehydrogenase (NAD+): BCN_3357, BCN_2693, BCN_1259.

This pathway is beta-Alanine metabolism - Bacillus cereus NC7401.
KEGG pathway bnc00410
Class: Metabolism > Metabolism of other amino acids
